Carbon metabolism - Lottia gigantea (owl limpet)
KEGG pathway lgi01200
Organism: Lottia gigantea (owl limpet) (Eukaryotes > Animals > other Protostomes > Mollusks)
Projected from a reference pathway through KEGG orthologs, so not all of it need apply to this organism.
Class: Pathway map

Carbon metabolism is the most basic aspect of life. This map presents an overall view of central carbon metabolism, where the number of carbons is shown for each compound denoted by a circle, excluding a cofactor (CoA, CoM, THF, or THMPT) that is replaced by an asterisk. The map contains carbon utilization pathways of glycolysis (map00010), pentose phosphate pathway (map00030), and citrate cycle (map00020), and six known carbon fixation pathways (map00710 and map00720) as well as some pathways of methane metabolism (map00680). The six carbon fixation pathways are: (1) reductive pentose phosphate cycle (Calvin cycle) in plants and cyanobacteria that perform oxygenic photosynthesis, (2) reductive citrate cycle in photosynthetic green sulfur bacteria and some chemolithoautotrophs, (3) 3-hydroxypropionate bi-cycle in photosynthetic green nonsulfur bacteria, two variants of 4-hydroxybutyrate pathways in Crenarchaeota called (4) hydroxypropionate-hydroxybutyrate cycle and (5) dicarboxylate-hydroxybutyrate cycle, and (6) reductive acetyl-CoA pathway in methanogenic bacteria.

## Pentose phosphate pathway (Pentose phosphate cycle) (module M00004, complete in this genome)
(1) beta-D-Glucose 6-phosphate => D-Glucono-1,5-lactone 6-phosphate. beta-D-Glucose 6-phosphate + NADP+ <=> D-Glucono-1,5-lactone 6-phosphate + NADPH + H+ (R02736, EC 1.1.1.363, 1.1.1.49). Catalysed by glucose-6-phosphate 1-dehydrogenase: LOTGIDRAFT_231049; hexose-6-phosphate dehydrogenase: LOTGIDRAFT_135691. Alternatively: beta-D-Glucose 6-phosphate + NAD+ <=> D-Glucono-1,5-lactone 6-phosphate + NADH + H+ (R10907, EC 1.1.1.363). Catalysed by glucose-6-phosphate 1-dehydrogenase: LOTGIDRAFT_231049.
(2) D-Glucono-1,5-lactone 6-phosphate => 6-Phospho-D-gluconate. D-Glucono-1,5-lactone 6-phosphate + H2O <=> 6-Phospho-D-gluconate (R02035, EC 3.1.1.31). Catalysed by 6-phosphogluconolactonase: LOTGIDRAFT_196232; hexose-6-phosphate dehydrogenase: LOTGIDRAFT_135691.
(3) 6-Phospho-D-gluconate => D-Ribulose 5-phosphate. 6-Phospho-D-gluconate + NADP+ <=> D-Ribulose 5-phosphate + CO2 + NADPH + H+ (R01528, EC 1.1.1.44). Catalysed by 6-phosphogluconate dehydrogenase: LOTGIDRAFT_150160. Alternatively: 6-Phospho-D-gluconate + NAD+ <=> D-Ribulose 5-phosphate + CO2 + NADH + H+ (R10221, EC 1.1.1.343). Catalysed by 6-phosphogluconate dehydrogenase: LOTGIDRAFT_150160.
(4) D-Ribulose 5-phosphate <=> D-Xylulose 5-phosphate (R01529, EC 5.1.3.1). Catalysed by ribulose-phosphate 3-epimerase: LOTGIDRAFT_230485.
(5) From the product of step 3: D-Ribulose 5-phosphate <=> D-Ribose 5-phosphate. D-Ribose 5-phosphate <=> D-Ribulose 5-phosphate (R01056, EC 5.3.1.6). Catalysed by ribose 5-phosphate isomerase A: LOTGIDRAFT_218074.
(6) D-Ribose 5-phosphate + D-Xylulose 5-phosphate <=> Sedoheptulose 7-phosphate + D-Glyceraldehyde 3-phosphate. Sedoheptulose 7-phosphate + D-Glyceraldehyde 3-phosphate <=> D-Ribose 5-phosphate + D-Xylulose 5-phosphate (R01641, EC 2.2.1.1). Catalysed by transketolase: LOTGIDRAFT_132348, LOTGIDRAFT_236318.
(7) Sedoheptulose 7-phosphate + D-Glyceraldehyde 3-phosphate <=> D-Erythrose 4-phosphate + D-Fructose 6-phosphate (R08575, EC 2.2.1.2). Catalysed by transaldolase: LOTGIDRAFT_142681.
(8) D-Erythrose 4-phosphate + D-Xylulose 5-phosphate <=> D-Fructose 6-phosphate + D-Glyceraldehyde 3-phosphate. D-Fructose 6-phosphate + D-Glyceraldehyde 3-phosphate <=> D-Erythrose 4-phosphate + D-Xylulose 5-phosphate (R01067, EC 2.2.1.1). Catalysed by transketolase: LOTGIDRAFT_132348, LOTGIDRAFT_236318.
(9) D-Fructose 6-phosphate <=> alpha-D-Glucose 6-phosphate. alpha-D-Glucose 6-phosphate <=> D-Fructose 6-phosphate (R13199, EC 5.3.1.9). Catalysed by glucose-6-phosphate isomerase: LOTGIDRAFT_217535.
(10) alpha-D-Glucose 6-phosphate <=> beta-D-Glucose 6-phosphate (R02739, EC 5.3.1.9). Catalysed by glucose-6-phosphate isomerase: LOTGIDRAFT_217535.

## Glycolysis (Embden-Meyerhof pathway), glucose => pyruvate (module M00001, complete in this genome)
(1) alpha-D-Glucose => alpha-D-Glucose 6-phosphate. ATP + alpha-D-Glucose <=> ADP + alpha-D-Glucose 6-phosphate (R01786, EC 2.7.1.1). Catalysed by hexokinase: LOTGIDRAFT_124707, LOTGIDRAFT_164838, LOTGIDRAFT_233221. Alternatively: alpha-D-Glucose + ADP <=> alpha-D-Glucose 6-phosphate + AMP (R09085, EC 2.7.1.147). Catalysed by ADP-dependent glucokinase: LOTGIDRAFT_118992, LOTGIDRAFT_126443.
(2) alpha-D-Glucose 6-phosphate <=> D-Fructose 6-phosphate. Reaction R13199 (LOTGIDRAFT_217535), as in step 9 of module M00004.
(3) D-Fructose 6-phosphate => D-Fructose 1,6-bisphosphate. ATP + D-Fructose 6-phosphate <=> ADP + D-Fructose 1,6-bisphosphate (R00756, EC 2.7.1.11). Catalysed by 6-phosphofructokinase 1: LOTGIDRAFT_235800.
(4) D-Fructose 1,6-bisphosphate <=> Glycerone phosphate + D-Glyceraldehyde 3-phosphate (R01068, EC 4.1.2.13). Catalysed by fructose-bisphosphate aldolase, class I: LOTGIDRAFT_217342.
(5) Glycerone phosphate <=> D-Glyceraldehyde 3-phosphate. D-Glyceraldehyde 3-phosphate <=> Glycerone phosphate (R01015, EC 5.3.1.1). Catalysed by triosephosphate isomerase (TIM): LOTGIDRAFT_238326.
(6) D-Glyceraldehyde 3-phosphate <=> 3-Phospho-D-glyceroyl phosphate. D-Glyceraldehyde 3-phosphate + Orthophosphate + NAD+ <=> 3-Phospho-D-glyceroyl phosphate + NADH + H+ (R01061, EC 1.2.1.12). Catalysed by glyceraldehyde 3-phosphate dehydrogenase (phosphorylating): LOTGIDRAFT_222542.
(7) 3-Phospho-D-glyceroyl phosphate <=> 3-Phospho-D-glycerate. ATP + 3-Phospho-D-glycerate <=> ADP + 3-Phospho-D-glyceroyl phosphate (R01512, EC 2.7.2.3). Catalysed by phosphoglycerate kinase: LOTGIDRAFT_212640.
(8) 3-Phospho-D-glycerate <=> 2-Phospho-D-glycerate. 2-Phospho-D-glycerate <=> 3-Phospho-D-glycerate (R01518, EC 5.4.2.11). Catalysed by 2,3-bisphosphoglycerate-dependent phosphoglycerate mutase: LOTGIDRAFT_187919.
(9) 2-Phospho-D-glycerate <=> Phosphoenolpyruvate. 2-Phospho-D-glycerate <=> Phosphoenolpyruvate + H2O (R00658, EC 4.2.1.11). Catalysed by enolase 1/2/3: LOTGIDRAFT_182683; enolase 4: LOTGIDRAFT_203892.
(10) Phosphoenolpyruvate => Pyruvate. ATP + Pyruvate <=> ADP + Phosphoenolpyruvate (R00200, EC 2.7.1.40). Catalysed by pyruvate kinase: LOTGIDRAFT_199626, LOTGIDRAFT_217490.

## Citrate cycle (TCA cycle, Krebs cycle) (module M00009, complete in this genome)
(1) Acetyl-CoA + Oxaloacetate <=> Citrate. Citrate + CoA <=> Acetyl-CoA + H2O + Oxaloacetate (R00351, EC 2.3.3.1). Catalysed by citrate synthase: LOTGIDRAFT_170380.
(2) Citrate => Isocitrate. Citrate <=> cis-Aconitate + H2O (R01325, EC 4.2.1.3). Catalysed by aconitate hydratase: LOTGIDRAFT_181349, LOTGIDRAFT_196362. Then: Isocitrate <=> cis-Aconitate + H2O (R01900, EC 4.2.1.3). Catalysed by aconitate hydratase: LOTGIDRAFT_181349, LOTGIDRAFT_196362. Alternatively: Citrate <=> Isocitrate (R01324, EC 4.2.1.3). Catalysed by aconitate hydratase: LOTGIDRAFT_181349, LOTGIDRAFT_196362.
(3) Isocitrate => 2-Oxoglutarate. Isocitrate + NADP+ <=> Oxalosuccinate + NADPH + H+ (R01899, EC 1.1.1.42). Catalysed by isocitrate dehydrogenase: LOTGIDRAFT_208961, LOTGIDRAFT_220933. Then: Oxalosuccinate <=> 2-Oxoglutarate + CO2 (R00268, EC 1.1.1.42). Catalysed by isocitrate dehydrogenase: LOTGIDRAFT_208961, LOTGIDRAFT_220933. Alternatively: Isocitrate + NADP+ <=> 2-Oxoglutarate + CO2 + NADPH + H+ (R00267, EC 1.1.1.42). Catalysed by isocitrate dehydrogenase: LOTGIDRAFT_208961, LOTGIDRAFT_220933. Alternatively: Isocitrate + NAD+ <=> 2-Oxoglutarate + CO2 + NADH + H+ (R00709, EC 1.1.1.41). Catalysed by isocitrate dehydrogenase (NAD+): LOTGIDRAFT_142111, LOTGIDRAFT_158944, LOTGIDRAFT_192884.
(4) 2-Oxoglutarate + Enzyme N6-(lipoyl)lysine => [Dihydrolipoyllysine-residue succinyltransferase] S-succinyldihydrolipoyllysine. 2-Oxoglutarate + Thiamin diphosphate <=> 3-Carboxy-1-hydroxypropyl-ThPP + CO2 (R00621, EC 1.2.4.2). Catalysed by 2-oxoglutarate dehydrogenase E1 component: LOTGIDRAFT_174449, LOTGIDRAFT_228933. Then: 3-Carboxy-1-hydroxypropyl-ThPP + Enzyme N6-(lipoyl)lysine <=> [Dihydrolipoyllysine-residue succinyltransferase] S-succinyldihydrolipoyllysine + Thiamin diphosphate (R03316, EC 1.2.4.2). Catalysed by 2-oxoglutarate dehydrogenase E1 component: LOTGIDRAFT_174449, LOTGIDRAFT_228933. Alternatively: 2-Oxoglutarate + Enzyme N6-(lipoyl)lysine <=> [Dihydrolipoyllysine-residue succinyltransferase] S-succinyldihydrolipoyllysine + CO2 (R01700, EC 1.2.4.2). Catalysed by 2-oxoglutarate dehydrogenase E1 component: LOTGIDRAFT_174449, LOTGIDRAFT_228933.
(5) [Dihydrolipoyllysine-residue succinyltransferase] S-succinyldihydrolipoyllysine => Succinyl-CoA + Enzyme N6-(dihydrolipoyl)lysine. Succinyl-CoA + Enzyme N6-(dihydrolipoyl)lysine <=> CoA + [Dihydrolipoyllysine-residue succinyltransferase] S-succinyldihydrolipoyllysine (R02570, EC 2.3.1.61). Catalysed by 2-oxoglutarate dehydrogenase E2 component (dihydrolipoamide succinyltransferase): LOTGIDRAFT_154916, LOTGIDRAFT_177527.
(6) Enzyme N6-(dihydrolipoyl)lysine => Enzyme N6-(lipoyl)lysine. Enzyme N6-(dihydrolipoyl)lysine + NAD+ <=> Enzyme N6-(lipoyl)lysine + NADH + H+ (R07618, EC 1.8.1.4). Catalysed by dihydrolipoyl dehydrogenase: LOTGIDRAFT_219043.
(7) Succinyl-CoA <=> Succinate. GTP + Succinate + CoA <=> GDP + Orthophosphate + Succinyl-CoA (R00432, EC 6.2.1.4). Catalysed by succinyl-CoA synthetase alpha subunit: LOTGIDRAFT_218036; succinyl-CoA synthetase beta subunit: LOTGIDRAFT_200562, LOTGIDRAFT_203895. Alternatively: ITP + Succinate + CoA <=> IDP + Orthophosphate + Succinyl-CoA (R00727, EC 6.2.1.4). Catalysed by succinyl-CoA synthetase alpha subunit: LOTGIDRAFT_218036; succinyl-CoA synthetase beta subunit: LOTGIDRAFT_200562, LOTGIDRAFT_203895.
(8) Succinate <=> Fumarate. Quinone + Succinate <=> Hydroquinone + Fumarate (R02164, EC 1.3.5.1). Catalysed by succinate dehydrogenase (ubiquinone) flavoprotein subunit: LOTGIDRAFT_221335; succinate dehydrogenase (ubiquinone) iron-sulfur subunit: LOTGIDRAFT_160203; succinate dehydrogenase (ubiquinone) cytochrome b560 subunit: LOTGIDRAFT_209250; succinate dehydrogenase (ubiquinone) membrane anchor subunit: LOTGIDRAFT_115222.
(9) Fumarate <=> (S)-Malate. (S)-Malate <=> Fumarate + H2O (R01082, EC 4.2.1.2). Catalysed by fumarate hydratase, class I: LOTGIDRAFT_123266; fumarate hydratase, class II: LOTGIDRAFT_110879.
(10) (S)-Malate <=> Oxaloacetate. (S)-Malate + NAD+ <=> Oxaloacetate + NADH + H+ (R00342, EC 1.1.1.37). Catalysed by malate dehydrogenase: LOTGIDRAFT_188534; malate dehydrogenase: LOTGIDRAFT_225558.

## Glycine cleavage system (module M00621, complete in this genome)
(1) Glycine + Lipoylprotein <=> [Protein]-S8-aminomethyldihydrolipoyllysine + CO2 (R03425, EC 1.4.4.2). Catalysed by glycine cleavage system P protein (glycine dehydrogenase): LOTGIDRAFT_216694.
(2) [Protein]-S8-aminomethyldihydrolipoyllysine + Tetrahydrofolate <=> Dihydrolipoylprotein + 5,10-Methylenetetrahydrofolate + Ammonia (R04125, EC 2.1.2.10). Catalysed by glycine cleavage system T protein (aminomethyltransferase): LOTGIDRAFT_134479.
(3) Dihydrolipoylprotein => Lipoylprotein. Dihydrolipoylprotein + NAD+ <=> Lipoylprotein + NADH + H+ (R03815, EC 1.8.1.4). Catalysed by dihydrolipoyl dehydrogenase: LOTGIDRAFT_219043.
(4) From the substrate of step 2: Glycine + Tetrahydrofolate => Ammonia + 5,10-Methylenetetrahydrofolate. Glycine + Tetrahydrofolate + NAD+ <=> 5,10-Methylenetetrahydrofolate + Ammonia + CO2 + NADH + H+ (R01221, EC 1.4.1.27). Catalysed by glycine cleavage system P protein (glycine dehydrogenase): LOTGIDRAFT_216694; dihydrolipoyl dehydrogenase: LOTGIDRAFT_219043; glycine cleavage system T protein (aminomethyltransferase): LOTGIDRAFT_134479; glycine cleavage system H protein: LOTGIDRAFT_114684.

## Serine biosynthesis, glycerate-3P => serine (module M00020, complete in this genome)
(1) 3-Phospho-D-glycerate => 3-Phosphonooxypyruvate. 3-Phospho-D-glycerate + NAD+ <=> 3-Phosphonooxypyruvate + NADH + H+ (R01513, EC 1.1.1.95). Catalysed by D-3-phosphoglycerate dehydrogenase / 2-oxoglutarate reductase: LOTGIDRAFT_200644.
(2) 3-Phosphonooxypyruvate => O-Phospho-L-serine. O-Phospho-L-serine + 2-Oxoglutarate <=> 3-Phosphonooxypyruvate + L-Glutamate (R04173, EC 2.6.1.52). Catalysed by phosphoserine aminotransferase: LOTGIDRAFT_192615.
(3) O-Phospho-L-serine => L-Serine. O-Phospho-L-serine + H2O <=> L-Serine + Orthophosphate (R00582, EC 3.1.3.3). Catalysed by phosphoserine phosphatase: LOTGIDRAFT_164153.

## Propanoyl-CoA metabolism, propanoyl-CoA => succinyl-CoA (module M00741, complete in this genome)
(1) Propanoyl-CoA => (S)-Methylmalonyl-CoA. ATP + Propanoyl-CoA + HCO3- <=> ADP + Orthophosphate + (S)-Methylmalonyl-CoA (R01859, EC 6.4.1.3). Catalysed by propionyl-CoA carboxylase alpha subunit: LOTGIDRAFT_138757; propionyl-CoA carboxylase beta subunit: LOTGIDRAFT_116228.
(2) (S)-Methylmalonyl-CoA => (R)-Methylmalonyl-CoA. (R)-Methylmalonyl-CoA <=> (S)-Methylmalonyl-CoA (R02765, EC 5.1.99.1). Catalysed by methylmalonyl-CoA/ethylmalonyl-CoA epimerase: LOTGIDRAFT_140877.
(3) (R)-Methylmalonyl-CoA <=> Succinyl-CoA (R00833, EC 5.4.99.2). Catalysed by methylmalonyl-CoA mutase: LOTGIDRAFT_227052.

## Photorespiration (module M00532, partly present)
(1) D-Ribulose 1,5-bisphosphate => 2-Phosphoglycolate + 3-Phospho-D-glycerate. Reaction R03140. No gene is listed for this step.
(2) 2-Phosphoglycolate => Glycolate. 2-Phosphoglycolate + H2O <=> Glycolate + Orthophosphate (R01334, EC 3.1.3.18). Catalysed by phosphoglycolate phosphatase: LOTGIDRAFT_177586, LOTGIDRAFT_181589.
(3) Glycolate + Oxygen <=> Glyoxylate + Hydrogen peroxide (R00475, EC 1.1.3.15). Catalysed by (S)-2-hydroxy-acid oxidase: LOTGIDRAFT_110617.
(4) Hydrogen peroxide => Oxygen. 2 Hydrogen peroxide <=> Oxygen + 2 H2O (R00009, EC 1.11.1.6). Catalysed by catalase: LOTGIDRAFT_236064.
(5) From the product of step 3: Glyoxylate + L-Glutamate => 2-Oxoglutarate + Glycine. Glycine + 2-Oxoglutarate <=> Glyoxylate + L-Glutamate (R00372, EC 2.6.1.44). Catalysed by alanine-glyoxylate transaminase / (R)-3-amino-2-methylpropionate-pyruvate transaminase: LOTGIDRAFT_132142; alanine-glyoxylate transaminase / serine-glyoxylate transaminase / serine-pyruvate transaminase: LOTGIDRAFT_134376.
  Alternative to step 5: Glyoxylate => Glycine. L-Alanine + Glyoxylate <=> Pyruvate + Glycine (R00369, EC 2.6.1.44). Catalysed by alanine-glyoxylate transaminase / (R)-3-amino-2-methylpropionate-pyruvate transaminase: LOTGIDRAFT_132142; alanine-glyoxylate transaminase / serine-glyoxylate transaminase / serine-pyruvate transaminase: LOTGIDRAFT_134376.
(6) Glycine => L-Serine. 5,10-Methylenetetrahydrofolate + Glycine + H2O <=> Tetrahydrofolate + L-Serine (R00945, EC 2.1.2.1). Catalysed by glycine hydroxymethyltransferase: LOTGIDRAFT_149590, LOTGIDRAFT_236570.
(7) L-Serine + Glyoxylate <=> Hydroxypyruvate + Glycine (R00588, EC 2.6.1.45). Catalysed by alanine-glyoxylate transaminase / serine-glyoxylate transaminase / serine-pyruvate transaminase: LOTGIDRAFT_134376.
(8) Hydroxypyruvate => D-Glycerate. Reaction R01388 or R01392. No gene is listed for this step.
(9) D-Glycerate => 3-Phospho-D-glycerate. Reaction R01514. No gene is listed for this step.
(10) From the product of step 7: Glycine => Ammonia. Reaction R01221 (LOTGIDRAFT_216694, LOTGIDRAFT_219043, LOTGIDRAFT_134479, LOTGIDRAFT_114684), as in step 4 of module M00621.

## Malonate semialdehyde pathway, propanoyl-CoA => acetyl-CoA (module M00013, partly present)
(1) Propanoyl-CoA => Propenoyl-CoA. Electron-transferring flavoprotein + Propanoyl-CoA <=> Reduced electron-transferring flavoprotein + Propenoyl-CoA (R04432, EC 1.3.8.1). Catalysed by butyryl-CoA dehydrogenase: LOTGIDRAFT_131888. Alternatively: Propanoyl-CoA + Oxygen <=> Propenoyl-CoA + Hydrogen peroxide (R12356, EC 1.3.3.6). Catalysed by acyl-CoA oxidase: LOTGIDRAFT_105863, LOTGIDRAFT_127454, LOTGIDRAFT_159357, LOTGIDRAFT_212832.
(2) Propenoyl-CoA => 3-Hydroxypropionyl-CoA. 3-Hydroxypropionyl-CoA <=> Propenoyl-CoA + H2O (R03045, EC 4.2.1.17). Catalysed by enoyl-CoA hydratase: LOTGIDRAFT_229152.
(3) 3-Hydroxypropionyl-CoA => 3-Hydroxypropanoate. 3-Hydroxypropanoate + CoA <=> 3-Hydroxypropionyl-CoA + H2O (R03158, EC 3.1.2.4). Catalysed by 3-hydroxyisobutyryl-CoA hydrolase: LOTGIDRAFT_177835.
(4) 3-Hydroxypropanoate => 3-Oxopropanoate. Reaction R01608. No gene is listed for this step.
(5) 3-Oxopropanoate => Acetyl-CoA. 3-Oxopropanoate + CoA + NAD+ <=> Acetyl-CoA + CO2 + NADH + H+ (R00705, EC 1.2.1.18, 1.2.1.27). Catalysed by malonate-semialdehyde dehydrogenase (acetylating) / methylmalonate-semialdehyde dehydrogenase: LOTGIDRAFT_194671. Alternatively: 3-Oxopropanoate + CoA + NADP+ <=> Acetyl-CoA + CO2 + NADPH + H+ (R00706, EC 1.2.1.18). Catalysed by malonate-semialdehyde dehydrogenase (acetylating) / methylmalonate-semialdehyde dehydrogenase: LOTGIDRAFT_194671.

## Further reactions
  Crotonoyl-CoA <=> (S)-3-Hydroxybutanoyl-CoA. (S)-3-Hydroxybutanoyl-CoA <=> Crotonoyl-CoA + H2O (R03026, EC 4.2.1.17). Catalysed by enoyl-CoA hydratase: LOTGIDRAFT_229152.
  Acetoacetyl-CoA <=> Acetyl-CoA. 2 Acetyl-CoA <=> CoA + Acetoacetyl-CoA (R00238, EC 2.3.1.9). Catalysed by acetyl-CoA C-acetyltransferase: LOTGIDRAFT_105979, LOTGIDRAFT_200818.
  (2S)-Ethylmalonyl-CoA <=> (2R)-Ethylmalonyl-CoA (R09979, EC 5.1.99.1). Catalysed by methylmalonyl-CoA/ethylmalonyl-CoA epimerase: LOTGIDRAFT_140877.
  D-Erythrose 4-phosphate + Glycerone phosphate => Sedoheptulose 1,7-bisphosphate. Sedoheptulose 1,7-bisphosphate <=> Glycerone phosphate + D-Erythrose 4-phosphate (R01829, EC 4.1.2.13). Catalysed by fructose-bisphosphate aldolase, class I: LOTGIDRAFT_217342.
  Pyruvate => Oxaloacetate. ATP + Pyruvate + HCO3- <=> ADP + Orthophosphate + Oxaloacetate (R00344, EC 6.4.1.1). Catalysed by pyruvate carboxylase: LOTGIDRAFT_232430.
  D-Glycerate => 2-Phospho-D-glycerate. D-Glycerate + ATP <=> 2-Phospho-D-glycerate + ADP (R08572, EC 2.7.1.165). Catalysed by glycerate 2-kinase: LOTGIDRAFT_186721.
  Oxaloacetate <=> L-Aspartate. L-Aspartate + 2-Oxoglutarate <=> Oxaloacetate + L-Glutamate (R00355, EC 2.6.1.1). Catalysed by aspartate aminotransferase, cytoplasmic: LOTGIDRAFT_207558, LOTGIDRAFT_231665; aspartate aminotransferase, mitochondrial: LOTGIDRAFT_217673.
  Pyruvate <=> L-Alanine. L-Alanine + 2-Oxoglutarate <=> Pyruvate + L-Glutamate (R00258, EC 2.6.1.2). Catalysed by alanine transaminase: LOTGIDRAFT_114341, LOTGIDRAFT_192553.
  Acetate => Acetyl-CoA. ATP + Acetate + CoA <=> AMP + Diphosphate + Acetyl-CoA (R00235, EC 6.2.1.1). Catalysed by acetyl-CoA synthetase: LOTGIDRAFT_128665, LOTGIDRAFT_215669.
  (S)-Malate <=> Pyruvate + CO2. (S)-Malate + NADP+ <=> Pyruvate + CO2 + NADPH + H+ (R00216, EC 1.1.1.40). Catalysed by malate dehydrogenase (oxaloacetate-decarboxylating)(NADP+): LOTGIDRAFT_154334, LOTGIDRAFT_239020.
  O-Acetyl-L-serine + Hydrogen sulfide => L-Cysteine. O-Acetyl-L-serine + Hydrogen sulfide <=> L-Cysteine + Acetate (R00897, EC 2.5.1.47). Catalysed by cysteine synthase: LOTGIDRAFT_218432.
  D-Ribose 5-phosphate <=> 5-Phospho-alpha-D-ribose 1-diphosphate. ATP + D-Ribose 5-phosphate <=> AMP + 5-Phospho-alpha-D-ribose 1-diphosphate (R01049, EC 2.7.6.1). Catalysed by ribose-phosphate pyrophosphokinase: LOTGIDRAFT_223903.
  2-Oxoglutarate <=> L-Glutamate. L-Glutamate + NADP+ + H2O <=> 2-Oxoglutarate + Ammonia + NADPH + H+ (R00248, EC 1.4.1.3). Catalysed by glutamate dehydrogenase (NAD(P)+): LOTGIDRAFT_177468.
  Pyruvate => Acetyl-CoA. Pyruvate + CoA + NAD+ <=> Acetyl-CoA + CO2 + NADH + H+ (R00209, EC 1.2.1.104). Catalysed by pyruvate dehydrogenase E1 component subunit alpha: LOTGIDRAFT_201812; pyruvate dehydrogenase E1 component subunit beta: LOTGIDRAFT_226825; dihydrolipoyl dehydrogenase: LOTGIDRAFT_219043; pyruvate dehydrogenase E2 component (dihydrolipoyllysine-residue acetyltransferase): LOTGIDRAFT_137484.
  Butanoyl-CoA => Crotonoyl-CoA. Butanoyl-CoA + FAD <=> FADH2 + Crotonoyl-CoA (R01175, EC 1.3.3.6, 1.3.8.1). Catalysed by acyl-CoA oxidase: LOTGIDRAFT_105863, LOTGIDRAFT_127454, LOTGIDRAFT_159357, LOTGIDRAFT_212832; butyryl-CoA dehydrogenase: LOTGIDRAFT_131888.
  2-Oxoglutarate => Succinyl-CoA. 2-Oxoglutarate + CoA + NAD+ <=> Succinyl-CoA + CO2 + NADH + H+ (R08549, EC 1.2.1.105). Catalysed by 2-oxoglutarate dehydrogenase E1 component: LOTGIDRAFT_174449, LOTGIDRAFT_228933; dihydrolipoyl dehydrogenase: LOTGIDRAFT_219043; 2-oxoglutarate dehydrogenase E2 component (dihydrolipoamide succinyltransferase): LOTGIDRAFT_154916, LOTGIDRAFT_177527.
  alpha-D-Glucose 6-phosphate <=> beta-D-Fructose 6-phosphate (R02740, EC 5.3.1.9). Catalysed by glucose-6-phosphate isomerase: LOTGIDRAFT_217535.
  L-Serine => Ammonia + Pyruvate. L-Serine <=> Pyruvate + Ammonia (R00220, EC 4.3.1.17, 4.3.1.19). Catalysed by threonine dehydratase: LOTGIDRAFT_154332, LOTGIDRAFT_183268; L-serine/L-threonine ammonia-lyase: LOTGIDRAFT_236146.
  Ammonia => Carbamoyl phosphate. 2 ATP + Ammonia + CO2 + H2O <=> 2 ADP + Orthophosphate + Carbamoyl phosphate (R00149, EC 6.3.4.16). Catalysed by carbamoyl-phosphate synthase (ammonia): LOTGIDRAFT_137874.
  D-Gluconic acid => 6-Phospho-D-gluconate. ATP + D-Gluconic acid <=> ADP + 6-Phospho-D-gluconate (R01737, EC 2.7.1.12). Catalysed by gluconokinase: LOTGIDRAFT_158020.
  Formaldehyde => Formate. S-(Hydroxymethyl)glutathione + NAD+ <=> S-Formylglutathione + NADH + H+ (R06983, EC 1.1.1.284). Catalysed by S-(hydroxymethyl)glutathione dehydrogenase / alcohol dehydrogenase: LOTGIDRAFT_228995, LOTGIDRAFT_228996.
  D-Glucono-1,5-lactone => D-Gluconic acid. D-Glucono-1,5-lactone + H2O <=> D-Gluconic acid (R01519, EC 3.1.1.17). Catalysed by gluconolactonase: LOTGIDRAFT_198219, LOTGIDRAFT_207903, LOTGIDRAFT_223508.

## Modules complete in this genome
  Serine biosynthesis, glycerate-3P => serine (M00020)
  Citrate cycle, first carbon oxidation, oxaloacetate => 2-oxoglutarate (M00010)
  Citrate cycle, second carbon oxidation, 2-oxoglutarate => oxaloacetate (M00011)
  Glycolysis, core module involving three-carbon compounds (M00002)
  Pentose phosphate pathway (Pentose phosphate cycle) (M00004)
  PRPP biosynthesis, ribose-5P => PRPP (M00005)
  Pentose phosphate pathway, oxidative phase, glucose-6P => ribulose-5P (M00006)
  Glycolysis (Embden-Meyerhof pathway), glucose => pyruvate (M00001)
  Pentose phosphate pathway, non-oxidative phase, fructose-6P => ribose-5P (M00007)
  Citrate cycle (TCA cycle, Krebs cycle) (M00009)
  Propanoyl-CoA metabolism, propanoyl-CoA => succinyl-CoA (M00741)
  Glycine cleavage system (M00621)
  Pyruvate oxidation, pyruvate => acetyl-CoA (M00307)
